Pathway: Taurine and hypotaurine metabolism - Pseudomonas sp. NyZ201
KEGG pathway psny00430
Organism: Pseudomonas sp. NyZ201 (Prokaryotes > Bacteria > other Gammaproteobacteria > Pseudomonas)
Derived from the reference map by orthology, which does not show that the pathway is active here.
Only part of this genome's gene assignments is listed here.
Class: Metabolism > Metabolism of other amino acids

[Reactions]
Acetyl-CoA <=> Acetyl phosphate. Acetyl-CoA + Orthophosphate <=> CoA + Acetyl phosphate (R00230, EC 2.3.1.8). Catalysed by phosphate acetyltransferase: pta (ACPFMA_24460).
Taurine => Aminoacetaldehyde + Sulfite. Taurine + 2-Oxoglutarate + Oxygen <=> Sulfite + Aminoacetaldehyde + Succinate + CO2 (R05320, EC 1.14.11.17). Catalysed by taurine dioxygenase: tauD (ACPFMA_27255).
